AGORA2 Bacillus cereus FRI 35: Tyrosine metabolism
Organism: Bacillus cereus FRI 35
12 reactions and 45 genes.

reaction | equation | compartment | EC | gene rule | PMID
34DHOXPEGOX: 3, 4-Dihydroxyphenylethyleneglycol:NAD+ Oxidoreductase | 3,4-Dihydroxymandelaldehyde + H+ + NADH <=> 3,4-Dihydroxyphenylethyleneglycol + NAD+ | cytosol | 1.1.1.1 | WP_000644519.1 or BCK_RS13975 or WP_000645245.1 or BCK_RS24105 or WP_001158505.1 or BCK_RS22185 or WP_000437341.1 or WP_000546066.1 | -
3HPHACOX: 3-Hydroxyphenylacetate,NADH:oxygen oxidoreductase (3-hydroxylating) | 3-Hydroxyphenylacetate + H+ + NADH + O2 => (3,4-dihydroxyphenyl)acetate + H2O + NAD+ | cytosol | 1.14.13.3 | BCK_RS24870 | -
4C2HM6SADH: 4 carboxy 2 hydroxymuconate 6 semialdehyde dehydrogenase | 5-Carboxymethyl-2-hydroxymuconate semialdehyde + H2O + NAD+ => 5-Carboxymethyl-2-hydroxymuconate + 2 H+ + NADH | cytosol | 1.1.1.312 | BCK_RS24840 | -
MPTI: 3-Maleylpyruvate cis-trans-isomerase | Maleylpyruvate <=> 3-Fumarylpyruvate | cytosol | - | WP_001214227.1 or WP_000710071.1 or WP_000727491.1 | -
PPND: prephenate dehydrogenase | NAD+ + Prephenate => 3-(4-hydroxyphenyl)pyruvate + CO2 + NADH | cytosol | 1.3.1.12 | 1217984.3.4040_15.peg | -
34HPPOR: 4-Hydroxyphenylpyruvate:Oxygen Oxidoreductase | 3-(4-hydroxyphenyl)pyruvate + O2 => CO2 + homogentisate | cytosol | 1.13.11.27 | (WP_000810913.1 or BCK_RS07060) or (BCK_RS07060 or WP_000810913.1) | -
HGNTOR: Homogentisate:Oxygen 1, 2-Oxidoreductase (Decyclizing) | homogentisate + O2 => 4-maleylacetoacetate + H+ | cytosol | 1.13.11.5 | BCK_RS07050 or WP_000499913.1 | -
34HPPORdc: 4-Hydroxyphenylpyruvate:oxygen oxidoreductase (decarboxylating) | 2 3-(4-hydroxyphenyl)pyruvate + O2 => 2 4-hydroxyphenylacetate + 2 CO2 | cytosol | - | WP_000467238.1 | -
4HP34DHPD: 4-hydroxyphenylacetate,nadh[c]:oxygen oxidoreductase (3-hydroxylating) | 4-hydroxyphenylacetate + H+ + NADH + O2 => (3,4-dihydroxyphenyl)acetate + H2O + NAD+ | cytosol | 1.14.13.3 | BCK_RS24870 | -
TYRTA: Tyrosine Transaminase | 2-Oxoglutarate + L-tyrosine <=> 3-(4-hydroxyphenyl)pyruvate + L-glutamate | cytosol | 2.6.1.1, 2.6.1.5, 2.6.1.57, 2.6.1.9 | 1217984.3.130_16_21.peg or 1217984.3.130_16_21.peg or 1217984.3.158_17_20.peg or 1217984.3.158_17_20.peg or 1217984.3.2166_21.peg or 1217984.3.2171_21.peg or 1217984.3.3317_21.peg or 1217984.3.3930_21.peg or 1217984.3.4039_17_20.peg or 1217984.3.4039_17_20.peg or 1217984.3.4250_21.peg or 1217984.3.4304_21.peg or 1217984.3.4375_21.peg or 1217984.3.4400_21.peg or 1217984.3.4951_21.peg or 1217984.3.5268_21.peg | -
PPND2: PrephenateNADP+ oxidoreductase(decarboxylating) | NADP+ + Prephenate => 3-(4-hydroxyphenyl)pyruvate + CO2 + NADPH | cytosol | 1.3.1.13 | BCK_RS20740 or WP_001228144.1 | -
PTPT: ATP:[protein]-L-tyrosine O-phosphotransferase (receptor-type) | ATP + H+ + Protein tyrosine <=> Protein Tyrosine Phosphate + ADP | cytosol | - | WP_000270738.1 or WP_000485089.1 or WP_041184609.1 or WP_000886980.1 or WP_000242721.1 or WP_000644055.1 or WP_000695285.1 or WP_000276080.1 or WP_000438993.1 or WP_041184542.1 or WP_014893343.1 | -

Genes: WP_000644519.1, BCK_RS13975, WP_000645245.1, BCK_RS24105, WP_001158505.1, BCK_RS22185, WP_000437341.1, WP_000546066.1, WP_000810913.1, BCK_RS07060, WP_000467238.1, BCK_RS24870, BCK_RS24840, BCK_RS07050, WP_000499913.1, WP_001214227.1, WP_000710071.1, WP_000727491.1, 1217984.3.4040_15.peg, BCK_RS20740, WP_001228144.1, WP_000270738.1, WP_000485089.1, WP_041184609.1, WP_000886980.1, WP_000242721.1, WP_000644055.1, WP_000695285.1, WP_000276080.1, WP_000438993.1, WP_041184542.1, WP_014893343.1, 1217984.3.130_16_21.peg, 1217984.3.158_17_20.peg, 1217984.3.2166_21.peg, 1217984.3.2171_21.peg, 1217984.3.3317_21.peg, 1217984.3.3930_21.peg, 1217984.3.4039_17_20.peg, 1217984.3.4250_21.peg, 1217984.3.4304_21.peg, 1217984.3.4375_21.peg, 1217984.3.4400_21.peg, 1217984.3.4951_21.peg, 1217984.3.5268_21.peg